A KEGG organism pathway
Organism: Nostoc sp. PCC 7120 (Prokaryotes > Bacteria > Cyanobacteriota > Nostoc)
The steps and any description are KEGG's general ones. This genome's genes are matched to them by orthology.

Reaction sequence 1:
Step 1: L-Aspartate => Iminoaspartate. L-Aspartate + Oxygen <=> Iminoaspartate + Hydrogen peroxide (R00481, EC 1.4.3.16). Catalysed by L-aspartate oxidase: alr1217.
Step 2: Iminoaspartate => Quinolinate. Quinolinate + 2 H2O + Orthophosphate <=> Iminoaspartate + Glycerone phosphate (R04292, EC 2.5.1.72). Catalysed by quinolinate synthase: all4673.
Step 3: Quinolinate => Nicotinate D-ribonucleotide. Nicotinate D-ribonucleotide + Diphosphate + CO2 <=> Quinolinate + 5-Phospho-alpha-D-ribose 1-diphosphate (R03348, EC 2.4.2.19). Catalysed by nicotinate-nucleotide pyrophosphorylase (carboxylating): all2091.
Step 4: Nicotinate D-ribonucleotide <=> Deamino-NAD+. ATP + Nicotinate D-ribonucleotide <=> Diphosphate + Deamino-NAD+ (R03005, EC 2.7.7.18). Catalysed by nicotinate-nucleotide adenylyltransferase: all5063, alr2483.
Step 5: Deamino-NAD+ => NAD+. ATP + Deamino-NAD+ + L-Glutamine + H2O <=> AMP + Diphosphate + NAD+ + L-Glutamate (R00257, EC 6.3.5.1). Catalysed by NAD+ synthase (glutamine-hydrolysing): alr2485.

Further reactions:
Succinate semialdehyde => Succinate. Succinate semialdehyde + NAD+ + H2O <=> Succinate + NADH + H+ (R00713, EC 1.2.1.16). Catalysed by succinate-semialdehyde dehydrogenase / glutarate-semialdehyde dehydrogenase: all3556.
Succinate semialdehyde => Succinate. Succinate semialdehyde + NADP+ + H2O <=> Succinate + NADPH + H+ (R00714, EC 1.2.1.16, 1.2.1.79). Catalysed by succinate-semialdehyde dehydrogenase / glutarate-semialdehyde dehydrogenase: all3556.
Nicotinate D-ribonucleotide <=> Nicotinate. Nicotinate D-ribonucleotide + Diphosphate + ADP + Orthophosphate <=> Nicotinate + 5-Phospho-alpha-D-ribose 1-diphosphate + ATP + H2O + H+ (R01724, EC 6.3.4.21). Catalysed by nicotinate phosphoribosyltransferase: alr2482.
Nicotinate D-ribonucleotide => Nicotinate D-ribonucleoside. Nicotinate D-ribonucleotide + H2O <=> Nicotinate D-ribonucleoside + Orthophosphate (R03346, EC 3.1.3.5). Catalysed by 5'/3'-nucleotidase: alr3139, alr4846.
Nicotinamide D-ribonucleotide <=> NAD+. ATP + Nicotinamide D-ribonucleotide <=> Diphosphate + NAD+ (R00137, EC 2.7.7.18). Catalysed by nicotinate-nucleotide adenylyltransferase: all5063, alr2483.
NAD+ => NADP+. ATP + NAD+ <=> ADP + NADP+ (R00104, EC 2.7.1.23). Catalysed by NAD+ kinase: all4751, alr0227.
NAD+ <=> NADP+. NADPH + NAD+ + H+ <=> NADP+ + NADH + H+ (R13176, EC 7.1.1.1). Catalysed by proton-translocating NAD(P)+ transhydrogenase subunit alpha: all3410, asl3409; proton-translocating NAD(P)+ transhydrogenase subunit beta: all3408.
Nicotinamide D-ribonucleotide => Nicotinamide-beta-riboside. Nicotinamide D-ribonucleotide + H2O <=> Nicotinamide-beta-riboside + Orthophosphate (R02323, EC 3.1.3.5). Catalysed by 5'/3'-nucleotidase: alr3139, alr4846.

The pathway described above: Nicotinate and nicotinamide metabolism - Nostoc sp. PCC 7120
KEGG pathway ana00760
Class: Metabolism > Metabolism of cofactors and vitamins

Modules complete in this genome:
NAD biosynthesis, aspartate => quinolinate => NAD (M00115)
